# Triacylglycerol Degradation TG(18:1(11Z)/22:1(13Z)/16:0) (SMP0013032, PW013896)

Organism: Arabidopsis thaliana
Category: Metabolic

## Summary
In higher plants, the primary seed storage reserve is triacylglycerol rather than carbohydrates. Thus, triacylglycerol degradation is an important pathway from which plants obtain energy for growth. First, triacylglycerol lipase, an enzyme localized to the oil body (storage vacuole) membrane, catalyzes the conversion of a triglyceride into a 1,2-diglyceride. Second, the predicted enzyme diglyceride lipase (coloured orange in the image) is theorized to catalyze the conversion of a 1,2-diglyceride iinto a 2-acylglycerol. Third, a 2-acylglycerol is spontaneously converted into a 1-monoglyceride. Fourth, acylhydrolase catalyzes the conversion of a 1-monoglyceride into glycerol. Fifth, glycerol kinase catalyzes the conversion of glycerol into glycerol 3-phosphate. Sixth, glycerol-3-phosphate dehydrogenase (coloured dark green in the image), localized to the mitochondrial inner membrane, catalyzes the conversion of glycerol 3-phosphate into glycerone phosphate.

## Proteins
glycerol kinase (NHO1, Q9M8L4); acylhydrolase (DSEL, O49523); glycerol 3-phosphate transporter (?, Z0Z000); glycerol-3-phosphate dehydrogenase (SDP6, Q9SS48); diglyceride lipase (?, Z0Z000); triacylglycerol lipase (SDP1, Q9LZA6)

## Metabolites
Adenosine diphosphate; Adenosine triphosphate; DG(18:1(11Z)/22:1(13Z)/0:0); Erucic acid; Glycerol; Glycerol 3-phosphate; Glycerone phosphate; Hydrogen Ion; MG(0:0/22:1(13Z)/0:0); MG(22:1(13Z)/0:0/0:0); Palmitic acid; TG(18:1(11Z)/22:1(13Z)/16:0); Water; an electron-transfer quinone; cis-Vaccenic acid; electron-transfer quinol

## Reactions and transport
1. Water + TG(18:1(11Z)/22:1(13Z)/16:0) => Palmitic acid + Hydrogen Ion + DG(18:1(11Z)/22:1(13Z)/0:0); catalysed by triacylglycerol lipase (SDP1); EC 3.1.1.3
2. Water + DG(18:1(11Z)/22:1(13Z)/0:0) => MG(0:0/22:1(13Z)/0:0) + Hydrogen Ion + cis-Vaccenic acid; catalysed by diglyceride lipase (?); EC 3.1.1.34/3.1.1.79
3. MG(0:0/22:1(13Z)/0:0) => MG(22:1(13Z)/0:0/0:0); spontaneous
4. Water + MG(22:1(13Z)/0:0/0:0) => Glycerol + Hydrogen Ion + Erucic acid; catalysed by acylhydrolase (DSEL); EC 3.1.1.23
5. Glycerol + Adenosine triphosphate <=> Adenosine diphosphate + Hydrogen Ion + Glycerol 3-phosphate; catalysed by glycerol kinase (NHO1); EC 2.7.1.30
6. Transport: Glycerol 3-phosphate [Cytosol] => Glycerol 3-phosphate [Mitochondrial Inner Membrane]; transporter: glycerol 3-phosphate transporter (?)
7. Glycerol 3-phosphate + an electron-transfer quinone => Glycerone phosphate + electron-transfer quinol; catalysed by glycerol-3-phosphate dehydrogenase (SDP6); EC 1.1.5.3

## Linked pathways
diacylglycerol and triacylglycerol biosynthesis via TG(18:1(11Z)/22:1(13Z)/16:0)

## References
PMID 22303259, PMID 21477884, PMID 14756771, PMID 12586344